# Cardiolipin Biosynthesis CL(i-14:0/i-16:0/17:0/25:0) (PW544178)

Organism: Mus musculus
Category: Metabolic
Propagated by homology from PW463416

## Summary
Cardiolipin (CL) is an important component of the inner mitochondrial membrane where it constitutes about 20% of the total lipid composition. It is essential for the optimal function of numerous enzymes that are involved in mitochondrial energy metabolism (Wikipedia). Cardiolipin biosynthesis occurs mainly in the mitochondria, but there also exists an alternative synthesis route for CDP-diacylglycerol that takes place in the endoplasmic reticulum. This second route may supplement this pathway. All membrane-localized enzymes are coloured dark green in the image. First, dihydroxyacetone phosphate (or glycerone phosphate) from glycolysis is used by the cytosolic enzyme glycerol-3-phosphate dehydrogenase [NAD(+)] to synthesize sn-glycerol 3-phosphate. Second, the mitochondrial outer membrane enzyme glycerol-3-phosphate acyltransferase esterifies an acyl-group to the sn-1 position of sn-glycerol 3-phosphate to form 1-acyl-sn-glycerol 3-phosphate (lysophosphatidic acid or LPA). Third, the enzyme 1-acyl-sn-glycerol-3-phosphate acyltransferase converts LPA into phosphatidic acid (PA or 1,2-diacyl-sn-glycerol 3-phosphate) by esterifying an acyl-group to the sn-2 position of the glycerol backbone. PA is then transferred to the inner mitochondrial membrane to continue cardiolipin synthesis. Fourth, magnesium-dependent phosphatidate cytidylyltransferase catalyzes the conversion of PA into CDP-diacylglycerol. Fifth, CDP-diacylglycerol--glycerol-3-phosphate 3-phosphatidyltransferase synthesizes phosphatidylglycerophosphate (PGP). Sixth, phosphatidylglycerophosphatase and protein-tyrosine phosphatase dephosphorylates PGP to form phosphatidylglycerol (PG). Last, cardiolipin synthase catalyzes the synthesis of cardiolipin by transferring a phosphatidyl group from a second CDP-diacylglycerol to PG. It requires a divalent metal cation cofactor.

## Reactions among these elements
1. Dihydroxyacetone phosphate + NADH => Glycerol 3-phosphate + NAD; catalyst: Glycerol-3-phosphate dehydrogenase [NAD(+)], cytoplasmic (Gpd1)
2. Isotetradecanoyl-CoA + Glycerol 3-phosphate => Coenzyme A + LysoPA(i-14:0/0:0); catalyst: Glycerol-3-phosphate acyltransferase
3. LysoPA(i-14:0/0:0) + Isohexadecanoyl-CoA => PA(i-14:0/i-16:0) + Coenzyme A; catalyst: 1-Acyl-sn-glycerol-3-phosphate acyltransferase epsilon
4. Cytidine triphosphate + PA(i-14:0/i-16:0) => Pyrophosphate + CDP-DG(i-14:0/i-16:0); catalyst: Phosphatidate cytidylyltransferase 2
5. CDP-DG(i-14:0/i-16:0) + Glycerol 3-phosphate => PGP(i-14:0/i-16:0) + Cytidine monophosphate; catalyst: CDP-diacylglycerol--glycerol-3-phosphate 3-phosphatidyltransferase, mitochondrial

## Proteins
Glycerol-3-phosphate dehydrogenase [NAD(+)], cytoplasmic (Gpd1, P13707); Glycerol-3-phosphate dehydrogenase [NAD(+)], cytoplasmic (Gpd1, Q5DTS5); 1-Acyl-sn-glycerol-3-phosphate acyltransferase epsilon (Agpat5, Q9D1E8); 1-acyl-sn-glycerol-3-phosphate acyltransferase epsilon (Agpat5, Q8CGN6); Phosphatidate cytidylyltransferase 2 (Cds2, Q99L43); Phosphatidate cytidylyltransferase 2 (Cds2, Q6NSU1); CDP-diacylglycerol--glycerol-3-phosphate 3-phosphatidyltransferase, mitochondrial (Pgs1, Q8BHF7); CDP-diacylglycerol--glycerol-3-phosphate 3-phosphatidyltransferase, mitochondrial (Pgs1, Q8R4R7); Phosphatidylglycerophosphatase and protein-tyrosine phosphatase 1 (Ptpmt1, Q66GT5); Phosphatidylglycerophosphatase and protein-tyrosine phosphatase 1 (Ptpmt1, Q9D622); Glycerol-3-phosphate acyltransferase; Cardiolipin synthase

## Genes in the diagram
Gpam, Crls1

## Metabolites
CDP-DG(i-14:0/i-16:0); Coenzyme A; Cytidine monophosphate; Cytidine triphosphate; Dihydroxyacetone phosphate; Glycerol 3-phosphate; Hydrogen Ion; Isohexadecanoyl-CoA; Isotetradecanoyl-CoA; LysoPA(i-14:0/0:0); NAD; NADH; PA(i-14:0/i-16:0); PG(16:0/16:0); PGP(i-14:0/i-16:0); Phosphate; Pyrophosphate; Water